Phenylalanine metabolism in Pseudomonas fluorescens (strain Pf0-1)
Subsystem of Path2Models BMID000000141144, a genome-scale metabolic model of Pseudomonas fluorescens (strain Pf0-1). It holds 21 reactions and 51 genes.
The model assigns no subsystems; reactions are grouped by the KEGG pathway of their KEGG reaction, so a group may be only a fragment of its pathway. Arrows are two-way because the pipeline did not curate directions.

- 2-oxoglutarate + L-phenylalanine ⇌ keto-phenylpyruvate + L-glutamate in the intracellular. L-Phenylalanine:2-oxoglutarate aminotransferase (EC 2.6.1.1, 2.6.1.24, 2.6.1.42, 2.6.1.5, 2.6.1.57, 2.6.1.58, 2.6.1.60, 2.6.1.7, 2.6.1.9), encoded by Pfl01_1497 or Pfl01_1874 or Pfl01_0872 or Pfl01_4075 or MetaCyc_GJBD_2951_MONOMER or MetaCyc_GJBD_1904_MONOMER or MetaCyc_GJBD_1520_MONOMER.
- CO(2) + (2-hydroxyphenyl)acetate ⇌ keto-phenylpyruvate + dioxygen in the intracellular. Phenylpyruvate:oxygen oxidoreductase (hydroxylating,decarboxylating) (EC 1.13.11.27), encoded by Pfl01_2917 or Pfl01_4905 or MetaCyc_GJBD_2963_MONOMER or MetaCyc_GJBD_4984_MONOMER.
- H2O + dioxygen + phenylethylamine ⇌ NH4(+) + hydrogen peroxide + phenylacetaldehyde in the intracellular. Phenethylamine:oxygen oxidoreductase (deaminating) (EC 1.4.3.21, 1.4.3.22, 1.4.3.4, 1.4.3.6), encoded by Pfl01_2738 or Pfl01_2742 or Pfl01_5286.
- H2O + D-phenylalanine zwitterion + an oxidized electron acceptor ⇌ NH4(+) + keto-phenylpyruvate + AH2 in the intracellular. D-phenylalanine:acceptor oxidoreductase (deaminating) (EC 1.4.99.1), encoded by Pfl01_2305 or Pfl01_5290 or Pfl01_5526.
- H(+) + H2O + 2-phenylacetamide ⇌ H(+) + NH4(+) + phenylacetate in the intracellular. 2-phenylacetamide amidohydrolase (EC 3.5.1.4), encoded by Pfl01_1293 or Pfl01_3257.
- H2O + NAD(+) + L-phenylalanine ⇌ H(+) + NADH(2-) + NH4(+) + keto-phenylpyruvate in the intracellular. L-phenylalanine:NAD+ oxidoreductase (deaminating) (EC 1.4.1.20, 1.4.1.9), encoded by Pfl01_0872 or Pfl01_1497 or Pfl01_1874 or Pfl01_4075.
- H(+) + NADH(2-) + 3-oxoadipyl-CoA(5-) ⇌ 3-hydroxyadipyl-CoA + NAD(+) in the intracellular. (S)-3-hydroxyacyl-CoA:NAD+ oxidoreductase (EC 1.1.1.157, 1.1.1.35), encoded by Pfl01_5232 or Pfl01_1740 or Pfl01_3879 or MetaCyc_GJBD_282_MONOMER or MetaCyc_GJBD_1767_MONOMER or MetaCyc_GJBD_2800_MONOMER or MetaCyc_GJBD_3928_MONOMER.
- H2O + 2,3-didehydroadipoyl-CoA ⇌ 3-hydroxyadipyl-CoA in the intracellular. (3S)-3-hydroxyacyl-CoA hydro-lyase (EC 4.2.1.17), encoded by Pfl01_1744 or Pfl01_2866 or Pfl01_2882 or Pfl01_1740 or Pfl01_3879.
- H(+) + NADH(2-) + acetyl-CoA(4-) ⇌ CoA + acetaldehyde + NAD(+) in the intracellular. acetaldehyde:NAD+ oxidoreductase (CoA-acetylating) (EC 1.2.1.10), encoded by MetaCyc_GJBD_560_MONOMER or MetaCyc_GJBD_846_MONOMER or MetaCyc_GJBD_2305_MONOMER or MetaCyc_GJBD_2350_MONOMER or MetaCyc_GJBD_2409_MONOMER or MetaCyc_GJBD_2538_MONOMER or MetaCyc_GJBD_3272_MONOMER or MetaCyc_GJBD_3321_MONOMER or MetaCyc_GJBD_3324_MONOMER or MetaCyc_GJBD_5434_MONOMER.
- H2O + dioxygen + L-phenylalanine ⇌ NH4(+) + keto-phenylpyruvate + hydrogen peroxide in the intracellular. L-Phenylalanine:oxygen oxidoreductase (deaminating) (EC 1.4.3.2), encoded by Pfl01_0872 or Pfl01_1497 or Pfl01_1874 or Pfl01_4075.
- pyruvate + L-phenylalanine ⇌ keto-phenylpyruvate + L-alanine zwitterion in the intracellular. L-phenylalanine:pyruvate aminotransferase (EC 2.6.1.58), encoded by Pfl01_0872 or Pfl01_1497 or Pfl01_1874 or Pfl01_4075.
- diphosphate(3-) + AMP + phenylacetyl-CoA(4-) ⇌ CoA + ATP + phenylacetate in the intracellular. Phenylacetate:CoA ligase (EC 6.2.1.-, 6.2.1.30), encoded by Pfl01_2557 or Pfl01_2558 or MetaCyc_GJBD_2603_MONOMER.
- H2O + phenylacetyl-CoA(4-) ⇌ H(+) + CoA + phenylacetate in the intracellular. R09840 (EC 3.1.2.-), encoded by Pfl01_0258.
- 5,6,7,8-tetrahydrobiopterin + dioxygen + L-phenylalanine ⇌ H2O + D-erythro-7,8-dihydrobiopterin + L-tyrosine zwitterion in the intracellular. L-Phenylalanine,tetrahydrobiopterin:oxygen oxidoreductase (4-hydroxylating) (EC 1.14.16.1), encoded by Pfl01_1499.
- dioxygen + L-phenylalanine ⇌ CO(2) + 2-phenylacetamide in the intracellular. L-Phenylalanine:oxygen 2-oxidoreductase (decarboxylating) (EC 1.11.1.21, 1.11.1.7), encoded by Pfl01_2201.
- H2O + 2-(1,2-epoxy-1,2-dihydrophenyl)acetyl-CoA + NADP(+) ⇌ H(+) + dioxygen + phenylacetyl-CoA(4-) + NADPH in the intracellular. phenylacetyl-CoA:oxygen oxidoreductase (1,2-epoxidizing) (EC 1.14.13.149), no gene assigned.
- benzoate + glycine ⇌ N-benzoylglycine + H2O in the intracellular. N-Benzoylglycine amidohydrolase (EC 3.5.1.32), encoded by Pfl01_1291 or MetaCyc_GJBD_1312_MONOMER.
- CoA + 3-oxoadipyl-CoA(5-) ⇌ acetyl-CoA(4-) + succinyl-CoA(5-) in the intracellular. Succinyl-CoA:acetyl-CoA C-acyltransferase (EC 2.3.1.-, 2.3.1.16, 2.3.1.174), encoded by Pfl01_1269 or Pfl01_3878 or Pfl01_4096.
- H2O + oxepin-CoA ⇌ 3-oxo-5,6-dehydrosuberyl-CoA semialdehyde in the intracellular. 2-oxepin-2(3H)-ylideneacetyl-CoA hydrolyase (EC 3.7.1.16), no gene assigned.
- H2O + 3-oxo-5,6-dehydrosuberyl-CoA semialdehyde + NADP(+) ⇌ 2 H(+) + 3-oxo-5,6-dehydrosuberyl-CoA + NADPH in the intracellular. 3-oxo-5,6-dehydrosuberyl-CoA semialdehyde:NADP+ oxidoreductase (EC 1.17.1.7), no gene assigned.
- oxepin-CoA ⇌ 2-(1,2-epoxy-1,2-dihydrophenyl)acetyl-CoA in the intracellular. 2-(1,2-epoxy-1,2-dihydrophenyl)acetyl-CoA isomerase (EC 5.3.3.18), encoded by MetaCyc_GJBD_2912_MONOMER.